One subsystem of NL_bin_38_pep (JianfengLiu1/Biohydrogen_GEMs_iMeta), a genome-scale metabolic model of an organism or community that the file does not name: 24 reactions and 20 genes.
The model file names no subsystems; reactions are grouped by the subsystem or pathway that their identifiers have in BiGG, VMH, KEGG or MetaCyc, so a group may be only a fragment of its pathway.

1. Adenylosuccinate synthase, EC 6.3.4.4
   L-Aspartate + GTP + IMP → N6-(1,2-Dicarboxyethyl)-AMP + GDP + 2 H+ + Phosphate  (cytosol)
   Genes: NL_bin_38_GM000903

2. Adenylsuccinate lyase, EC 4.3.2.2
   N6-(1,2-Dicarboxyethyl)-AMP ⇌ AMP + Fumarate  (cytosol)
   Genes: NL_bin_38_GM001622

3. Adenylosuccinate lyase, EC 4.3.2.2
   (S)-2-[5-Amino-1-(5-phospho-D-ribosyl)imidazole-4-carboxamido]succinate ⇌ 5-Amino-1-(5-Phospho-D-ribosyl)imidazole-4-carboxamide + Fumarate  (cytosol)
   Genes: NL_bin_38_GM001622

4. Phosphoribosylaminoimidazolecarboxamide formyltransferase, EC 2.1.2.3
   10-Formyltetrahydrofolate + 5-Amino-1-(5-Phospho-D-ribosyl)imidazole-4-carboxamide ⇌ 5-Formamido-1-(5-phospho-D-ribosyl)imidazole-4-carboxamide + 5,6,7,8-Tetrahydrofolate  (cytosol)
   Genes: NL_bin_38_GM000944

5. IMP cyclohydrolase, EC 2.1.2.3, 3.5.4.10
   H2O + IMP ⇌ 5-Formamido-1-(5-phospho-D-ribosyl)imidazole-4-carboxamide  (cytosol)

6. Phosphoribosylglycinamide formyltransferase, EC 2.1.2.2
   10-Formyltetrahydrofolate + N1-(5-Phospho-D-ribosyl)glycinamide ⇌ N2-Formyl-N1-(5-phospho-D-ribosyl)glycinamide + H+ + 5,6,7,8-Tetrahydrofolate  (cytosol)
   Genes: NL_bin_38_GM000942 or NL_bin_38_GM000946

7. Phosphoribosylformylglycinamidine synthase, EC 6.3.5.3
   ATP + N2-Formyl-N1-(5-phospho-D-ribosyl)glycinamide + L-Glutamine + H2O → ADP + 2-(Formamido)-N1-(5-phospho-D-ribosyl)acetamidine + L-Glutamate + 2 H+ + Phosphate  (cytosol)

8. Phosphoribosylaminoimidazole synthase, EC 6.3.3.1
   ATP + 2-(Formamido)-N1-(5-phospho-D-ribosyl)acetamidine → ADP + 5-amino-1-(5-phospho-D-ribosyl)imidazole + H+ + Phosphate  (cytosol)
   Genes: NL_bin_38_GM000941 or NL_bin_38_GM000946

9. Aspartate carbamoyltransferase, EC 2.1.3.2
   L-Aspartate + Carbamoyl phosphate → N-Carbamoyl-L-aspartate + H+ + Phosphate  (cytosol)
   Genes: NL_bin_38_GM000680 and NL_bin_38_GM000681

10. Dihydroorotase, EC 3.5.2.3
   (S)-Dihydroorotate + H2O ⇌ N-Carbamoyl-L-aspartate + H+  (cytosol)
   Genes: NL_bin_38_GM000675

11. MNXR70450
   H2O + NAD+ + Uracil ⇌ Barbiturate + H+ + NADH  (cytosol)

12. CTP synthase (glutamine), EC 6.3.4.2
   ATP + L-Glutamine + H2O + UTP → ADP + CTP + L-Glutamate + 2 H+ + Phosphate  (cytosol)
   Genes: NL_bin_38_GM001679

13. Dihydroorotic acid (menaquinone-8)
   (S)-Dihydroorotate + Menaquinone 8 → Menaquinol 8 + Orotate  (cytosol)
   Genes: NL_bin_38_GM000677

14. Orotate phosphoribosyltransferase, EC 2.4.2.10
   Orotidine 5'-phosphate + Diphosphate ⇌ Orotate + 5-Phospho-alpha-D-ribose 1-diphosphate  (cytosol)
   Genes: NL_bin_38_GM000528 or NL_bin_38_GM000679

15. Glutamine phosphoribosyldiphosphate amidotransferase, EC 2.4.2.14
   L-Glutamine + H2O + 5-Phospho-alpha-D-ribose 1-diphosphate → L-Glutamate + Diphosphate + 5-Phospho-beta-D-ribosylamine  (cytosol)
   Genes: NL_bin_38_GM000940

16. Phosphoribosylglycinamide synthase, EC 6.3.4.13
   ATP + Glycine + 5-Phospho-beta-D-ribosylamine ⇌ ADP + N1-(5-Phospho-D-ribosyl)glycinamide + H+ + Phosphate  (cytosol)
   Genes: NL_bin_38_GM000946

17. GAR transformylase-T, EC 2.1.2.-
   ATP + Formate + N1-(5-Phospho-D-ribosyl)glycinamide → ADP + N2-Formyl-N1-(5-phospho-D-ribosyl)glycinamide + H+ + Phosphate  (cytosol)
   Genes: NL_bin_38_GM000942

18. Dihydoorotic acid dehydrogenase  irreversible, EC 1.3.99.11
   (S)-Dihydroorotate + O2 → Hydrogen peroxide + Orotate  (cytosol)
   Genes: NL_bin_38_GM000677 or (NL_bin_38_GM000676 and NL_bin_38_GM000677)

19. IMP dehydrogenase, EC 1.1.1.205
   H2O + IMP + NAD+ → H+ + NADH + Xanthosine 5'-phosphate  (cytosol)
   Genes: NL_bin_38_GM001161

20. GMP synthase, EC 6.3.5.2
   ATP + Ammonium + Xanthosine 5'-phosphate → AMP + GMP + 2 H+ + Diphosphate  (cytosol)
   Genes: NL_bin_38_GM000735

21. Guanylate kinase  GMPdATP, EC 2.7.4.8
   DATP + GMP ⇌ DADP + GDP  (cytosol)
   Genes: NL_bin_38_GM000044

22. GMP synthase, EC 6.3.5.2
   ATP + L-Glutamine + H2O + Xanthosine 5'-phosphate → AMP + L-Glutamate + GMP + 2 H+ + Diphosphate  (cytosol)
   Genes: NL_bin_38_GM000735

23. Orotidine-5'-phosphate decarboxylase, EC 4.1.1.23
   H+ + Orotidine 5'-phosphate → CO2 + UMP  (cytosol)
   Genes: NL_bin_38_GM000678

24. Phosphoribosylaminoimidazolesuccinocarboxamide synthase, EC 6.3.2.6
   5-amino-1-(5-phospho-D-ribosyl)imidazole-4-carboxylate + L-Aspartate + ATP → (S)-2-[5-Amino-1-(5-phospho-D-ribosyl)imidazole-4-carboxamido]succinate + ADP + H+ + Phosphate  (cytosol)
   Genes: NL_bin_38_GM000939

Subsystem: Purine and Pyrimidine Biosynthesis